One subsystem of 1622.0 (lanl/friendlyNets), a genome-scale metabolic model of Ligilactobacillus murinus: 5 reactions and 1 gene.
The model file names no subsystems; reactions are grouped by the subsystem or pathway that their identifiers have in BiGG, VMH, KEGG or MetaCyc, so a group may be only a fragment of its pathway.

- Pyruvate + H+ + 2-Oxobutyrate → 2-Aceto-2-hydroxybutanoate + CO2 in the cytosol. pyruvate:2-oxobutanoate acetaldehydetransferase (decarboxylating) (EC 2.2.1.6), encoded by QIA89512.1.
- 2-Aceto-2-hydroxybutanoate → (R)-3-Hydroxy-3-methyl-2-oxopentanoate in the cytosol. (S)-2-Aceto-2-hydroxybutanoate:NADP+ oxidoreductase (isomerizing) (EC 1.1.1.86, 5.4.99.3), no gene assigned.
- NADPH + H+ + (R)-3-Hydroxy-3-methyl-2-oxopentanoate → 2,3-Dihydroxy-3-methylvalerate + NADP in the cytosol. (R)-2,3-Dihydroxy-3-methylpentanoate:NADP+ oxidoreductase (isomerizing) (EC 1.1.1.86), no gene assigned.
- 2,3-Dihydroxy-3-methylvalerate → H2O + 3MOP in the cytosol. (R)-2,3-Dihydroxy-3-methylpentanoate hydro-lyase (EC 4.2.1.9), no gene assigned.
- 2-isopropyl-3-oxosuccinate + H+ → CO2 + 4MOP in the cytosol. 2-Oxo-4-methyl-3-carboxypentanoate decarboxylation, no gene assigned.

Subsystem: Valine, leucine and isoleucine biosynthesis